ROS detoxification in Escherichia coli FRIK920
Subsystem of AGORA2 Escherichia coli FRIK920, a genome-scale metabolic model of Escherichia coli FRIK920, version 2.01. It holds 3 reactions and 12 genes.

reaction | equation | compartment | EC | gene rule | PMID
SPODM: Superoxide Dismutase | 2 proton + 2 superoxide => Hydrogen peroxide + O2 | cytosol | 1.15.1.1 | ECFRIK920_RS26360 or (ECFRIK920_RS12725 or WP_000007283.1) or (ECFRIK920_RS07905 or ECFRIK920_RS12675) or WP_001297064.1 or WP_001296937.1 | -
THIORDXi: hydrogen peroxide reductase (thioredoxin) | Hydrogen peroxide + Reduced thioredoxin => 2 Water + Oxidized thioredoxin | cytosol | 1.11.1.7 | ECFRIK920_RS25655 | -
r0010: Hydrogen-Peroxide:Hydrogen-Peroxide Oxidoreductase Ec:1.11.1.6 | 2 Hydrogen peroxide => 2 Water + O2 | cytosol | 1.11.1.6 | (ECFRIK920_RS26585 or WP_000488340.1 or ECFRIK920_RS07485 or ECFRIK920_RS13375) or (ECFRIK920_RS07485 or ECFRIK920_RS26585 or WP_000488340.1 or ECFRIK920_RS13375) | -